Pathway: Metabolic pathways - Bacillus thuringiensis HD-771 (part 1 of 8)
KEGG pathway bti01100
Organism: Bacillus thuringiensis HD-771 (Prokaryotes > Bacteria > Bacilli > Bacillus)
Derived from the reference map by orthology, which does not show that the pathway is active here.
Class: Pathway map

## Fatty acid biosynthesis, elongation (module M00083, complete in this genome)
1) Acetyl-[acyl-carrier protein] + Malonyl-[acyl-carrier protein] <=> Acetoacetyl-[acp]. Acetyl-[acyl-carrier protein] + Malonyl-[acyl-carrier protein] <=> Acetoacetyl-[acp] + CO2 + Acyl-carrier protein (R04355, EC 2.3.1.179). Catalysed by 3-oxoacyl-[acyl-carrier-protein] synthase II: BTG_14880.
2) Acetoacetyl-[acp] <=> (3R)-3-Hydroxybutanoyl-[acyl-carrier protein]. (3R)-3-Hydroxybutanoyl-[acyl-carrier protein] + NADP+ <=> Acetoacetyl-[acp] + NADPH + H+ (R04533, EC 1.1.1.100). Catalysed by 3-oxoacyl-[acyl-carrier protein] reductase: fabG (BTG_00315), fabG (BTG_01605), BTG_02830, BTG_07695, BTG_20090, fabG (BTG_25740), fabG (BTG_30530).
3) (3R)-3-Hydroxybutanoyl-[acyl-carrier protein] <=> But-2-enoyl-[acyl-carrier protein]. (3R)-3-Hydroxybutanoyl-[acyl-carrier protein] <=> But-2-enoyl-[acyl-carrier protein] + H2O (R04428, EC 4.2.1.59). Catalysed by 3-hydroxyacyl-[acyl-carrier-protein] dehydratase: BTG_04855, fabZ (BTG_22005).
4) But-2-enoyl-[acyl-carrier protein] <=> Butyryl-[acp]. Butyryl-[acp] + NAD+ <=> But-2-enoyl-[acyl-carrier protein] + NADH + H+ (R04429, EC 1.3.1.9). Catalysed by enoyl-[acyl-carrier protein] reductase I: BTG_14660. Alternatively: Butyryl-[acp] + NADP+ <=> But-2-enoyl-[acyl-carrier protein] + NADPH + H+ (R04430, EC 1.3.1.10). Catalysed by enoyl-[acyl-carrier protein] reductase I: BTG_14660.
5) Butyryl-[acp] + Malonyl-[acyl-carrier protein] <=> 3-Oxohexanoyl-[acp]. Butyryl-[acp] + Malonyl-[acyl-carrier protein] <=> 3-Oxohexanoyl-[acp] + CO2 + Acyl-carrier protein (R04952, EC 2.3.1.179). Catalysed by 3-oxoacyl-[acyl-carrier-protein] synthase II: BTG_14880.
6) 3-Oxohexanoyl-[acp] <=> (3R)-3-Hydroxyhexanoyl-[acyl-carrier protein]. (3R)-3-Hydroxyhexanoyl-[acyl-carrier protein] + NADP+ <=> 3-Oxohexanoyl-[acp] + NADPH + H+ (R04953, EC 1.1.1.100). Catalysed by 3-oxoacyl-[acyl-carrier protein] reductase: fabG, BTG_02830, BTG_07695, BTG_20090.
7) (3R)-3-Hydroxyhexanoyl-[acyl-carrier protein] <=> trans-Hex-2-enoyl-[acp]. (3R)-3-Hydroxyhexanoyl-[acyl-carrier protein] <=> trans-Hex-2-enoyl-[acp] + H2O (R04954, EC 4.2.1.59). Catalysed by 3-hydroxyacyl-[acyl-carrier-protein] dehydratase: BTG_04855, fabZ.
8) trans-Hex-2-enoyl-[acp] <=> Hexanoyl-[acp]. Hexanoyl-[acp] + NAD+ <=> trans-Hex-2-enoyl-[acp] + NADH + H+ (R04955, EC 1.3.1.9). Catalysed by enoyl-[acyl-carrier protein] reductase I: BTG_14660. Alternatively: Hexanoyl-[acp] + NADP+ <=> trans-Hex-2-enoyl-[acp] + NADPH + H+ (R04956, EC 1.3.1.10). Catalysed by enoyl-[acyl-carrier protein] reductase I: BTG_14660.
9) Hexanoyl-[acp] + Malonyl-[acyl-carrier protein] <=> 3-Oxooctanoyl-[acp]. Hexanoyl-[acp] + Malonyl-[acyl-carrier protein] <=> 3-Oxooctanoyl-[acp] + CO2 + Acyl-carrier protein (R04957, EC 2.3.1.179). Catalysed by 3-oxoacyl-[acyl-carrier-protein] synthase II: BTG_14880.
10) 3-Oxooctanoyl-[acp] <=> (3R)-3-Hydroxyoctanoyl-[acyl-carrier protein]. (3R)-3-Hydroxyoctanoyl-[acyl-carrier protein] + NADP+ <=> 3-Oxooctanoyl-[acp] + NADPH + H+ (R04536, EC 1.1.1.100). Catalysed by 3-oxoacyl-[acyl-carrier protein] reductase: fabG, BTG_02830, BTG_07695, BTG_20090.
11) (3R)-3-Hydroxyoctanoyl-[acyl-carrier protein] <=> trans-Oct-2-enoyl-[acp]. (3R)-3-Hydroxyoctanoyl-[acyl-carrier protein] <=> trans-Oct-2-enoyl-[acp] + H2O (R04537, EC 4.2.1.59). Catalysed by 3-hydroxyacyl-[acyl-carrier-protein] dehydratase: BTG_04855, fabZ.
12) trans-Oct-2-enoyl-[acp] <=> Octanoyl-[acp]. Octanoyl-[acp] + NAD+ <=> trans-Oct-2-enoyl-[acp] + NADH + H+ (R04958, EC 1.3.1.9). Catalysed by enoyl-[acyl-carrier protein] reductase I: BTG_14660. Alternatively: Octanoyl-[acp] + NADP+ <=> trans-Oct-2-enoyl-[acp] + NADPH + H+ (R04959, EC 1.3.1.10). Catalysed by enoyl-[acyl-carrier protein] reductase I: BTG_14660.
13) Octanoyl-[acp] + Malonyl-[acyl-carrier protein] <=> 3-Oxodecanoyl-[acp]. Octanoyl-[acp] + Malonyl-[acyl-carrier protein] <=> 3-Oxodecanoyl-[acp] + CO2 + Acyl-carrier protein (R04960, EC 2.3.1.179). Catalysed by 3-oxoacyl-[acyl-carrier-protein] synthase II: BTG_14880.
14) 3-Oxodecanoyl-[acp] <=> (3R)-3-Hydroxydecanoyl-[acyl-carrier protein]. (3R)-3-Hydroxydecanoyl-[acyl-carrier protein] + NADP+ <=> 3-Oxodecanoyl-[acp] + NADPH (R04534, EC 1.1.1.100). Catalysed by 3-oxoacyl-[acyl-carrier protein] reductase: fabG, BTG_02830, BTG_07695, BTG_20090.
15) (3R)-3-Hydroxydecanoyl-[acyl-carrier protein] <=> trans-Dec-2-enoyl-[acp]. (3R)-3-Hydroxydecanoyl-[acyl-carrier protein] <=> trans-Dec-2-enoyl-[acp] + H2O (R04535, EC 4.2.1.59). Catalysed by 3-hydroxyacyl-[acyl-carrier-protein] dehydratase: BTG_04855, fabZ.
16) trans-Dec-2-enoyl-[acp] <=> Decanoyl-[acp]. Decanoyl-[acp] + NAD+ <=> trans-Dec-2-enoyl-[acp] + NADH + H+ (R04961, EC 1.3.1.9). Catalysed by enoyl-[acyl-carrier protein] reductase I: BTG_14660. Alternatively: Decanoyl-[acp] + NADP+ <=> trans-Dec-2-enoyl-[acp] + NADPH + H+ (R04962, EC 1.3.1.10). Catalysed by enoyl-[acyl-carrier protein] reductase I: BTG_14660.
17) Decanoyl-[acp] + Malonyl-[acyl-carrier protein] <=> 3-Oxododecanoyl-[acp]. Decanoyl-[acp] + Malonyl-[acyl-carrier protein] <=> 3-Oxododecanoyl-[acp] + CO2 + Acyl-carrier protein (R04963, EC 2.3.1.179). Catalysed by 3-oxoacyl-[acyl-carrier-protein] synthase II: BTG_14880.
18) 3-Oxododecanoyl-[acp] <=> (3R)-3-Hydroxydodecanoyl-[acyl-carrier protein]. (3R)-3-Hydroxydodecanoyl-[acyl-carrier protein] + NADP+ <=> 3-Oxododecanoyl-[acp] + NADPH + H+ (R04964, EC 1.1.1.100). Catalysed by 3-oxoacyl-[acyl-carrier protein] reductase: fabG, BTG_02830, BTG_07695, BTG_20090.
19) (3R)-3-Hydroxydodecanoyl-[acyl-carrier protein] <=> trans-Dodec-2-enoyl-[acp]. (3R)-3-Hydroxydodecanoyl-[acyl-carrier protein] <=> trans-Dodec-2-enoyl-[acp] + H2O (R04965, EC 4.2.1.59). Catalysed by 3-hydroxyacyl-[acyl-carrier-protein] dehydratase: BTG_04855, fabZ.
20) trans-Dodec-2-enoyl-[acp] <=> Dodecanoyl-[acyl-carrier protein]. Dodecanoyl-[acyl-carrier protein] + NAD+ <=> trans-Dodec-2-enoyl-[acp] + NADH + H+ (R04724, EC 1.3.1.9). Catalysed by enoyl-[acyl-carrier protein] reductase I: BTG_14660. Alternatively: Dodecanoyl-[acyl-carrier protein] + NADP+ <=> trans-Dodec-2-enoyl-[acp] + NADPH + H+ (R04725, EC 1.3.1.10). Catalysed by enoyl-[acyl-carrier protein] reductase I: BTG_14660.
21) Dodecanoyl-[acyl-carrier protein] + Malonyl-[acyl-carrier protein] <=> 3-Oxotetradecanoyl-[acp]. Dodecanoyl-[acyl-carrier protein] + Malonyl-[acyl-carrier protein] <=> 3-Oxotetradecanoyl-[acp] + CO2 + Acyl-carrier protein (R04726, EC 2.3.1.179). Catalysed by 3-oxoacyl-[acyl-carrier-protein] synthase II: BTG_14880.
22) 3-Oxotetradecanoyl-[acp] <=> (3R)-3-Hydroxytetradecanoyl-[acyl-carrier protein]. (3R)-3-Hydroxytetradecanoyl-[acyl-carrier protein] + NADP+ <=> 3-Oxotetradecanoyl-[acp] + NADPH + H+ (R04566, EC 1.1.1.100). Catalysed by 3-oxoacyl-[acyl-carrier protein] reductase: fabG, BTG_02830, BTG_07695, BTG_20090.
23) (3R)-3-Hydroxytetradecanoyl-[acyl-carrier protein] <=> trans-Tetradec-2-enoyl-[acp]. (3R)-3-Hydroxytetradecanoyl-[acyl-carrier protein] <=> trans-Tetradec-2-enoyl-[acp] + H2O (R04568, EC 4.2.1.59). Catalysed by 3-hydroxyacyl-[acyl-carrier-protein] dehydratase: BTG_04855, fabZ.
24) trans-Tetradec-2-enoyl-[acp] <=> Tetradecanoyl-[acp]. Tetradecanoyl-[acp] + NAD+ <=> trans-Tetradec-2-enoyl-[acp] + NADH + H+ (R04966, EC 1.3.1.9). Catalysed by enoyl-[acyl-carrier protein] reductase I: BTG_14660. Alternatively: Tetradecanoyl-[acp] + NADP+ <=> trans-Tetradec-2-enoyl-[acp] + NADPH + H+ (R04967, EC 1.3.1.10). Catalysed by enoyl-[acyl-carrier protein] reductase I: BTG_14660.
25) Tetradecanoyl-[acp] + Malonyl-[acyl-carrier protein] <=> 3-Oxohexadecanoyl-[acp]. Tetradecanoyl-[acp] + Malonyl-[acyl-carrier protein] <=> 3-Oxohexadecanoyl-[acp] + CO2 + Acyl-carrier protein (R04968, EC 2.3.1.179). Catalysed by 3-oxoacyl-[acyl-carrier-protein] synthase II: BTG_14880.
26) 3-Oxohexadecanoyl-[acp] <=> (3R)-3-Hydroxypalmitoyl-[acyl-carrier protein]. (3R)-3-Hydroxypalmitoyl-[acyl-carrier protein] + NADP+ <=> 3-Oxohexadecanoyl-[acp] + NADPH + H+ (R04543, EC 1.1.1.100). Catalysed by 3-oxoacyl-[acyl-carrier protein] reductase: fabG, BTG_02830, BTG_07695, BTG_20090.
27) (3R)-3-Hydroxypalmitoyl-[acyl-carrier protein] <=> trans-Hexadec-2-enoyl-[acp]. (3R)-3-Hydroxypalmitoyl-[acyl-carrier protein] <=> trans-Hexadec-2-enoyl-[acp] + H2O (R04544, EC 4.2.1.59). Catalysed by 3-hydroxyacyl-[acyl-carrier-protein] dehydratase: BTG_04855, fabZ.
28) trans-Hexadec-2-enoyl-[acp] <=> Hexadecanoyl-[acp]. Hexadecanoyl-[acp] + NAD+ <=> trans-Hexadec-2-enoyl-[acp] + NADH + H+ (R04969, EC 1.3.1.9). Catalysed by enoyl-[acyl-carrier protein] reductase I: BTG_14660. Alternatively: Hexadecanoyl-[acp] + NADP+ <=> trans-Hexadec-2-enoyl-[acp] + NADPH + H+ (R04970, EC 1.3.1.10). Catalysed by enoyl-[acyl-carrier protein] reductase I: BTG_14660.

## Citrate cycle (TCA cycle, Krebs cycle) (module M00009, complete in this genome)
1) Acetyl-CoA + Oxaloacetate <=> Citrate. Citrate + CoA <=> Acetyl-CoA + H2O + Oxaloacetate (R00351, EC 2.3.3.1, 2.3.3.5). Catalysed by citrate synthase: BTG_08405, BTG_25890.
2) Citrate <=> Isocitrate. Citrate <=> cis-Aconitate + H2O (R01325, EC 4.2.1.3). Catalysed by aconitate hydratase: BTG_01280. Then: Isocitrate <=> cis-Aconitate + H2O (R01900, EC 4.2.1.3). Catalysed by aconitate hydratase: BTG_01280. Alternatively: Citrate <=> Isocitrate (R01324, EC 4.2.1.3). Catalysed by aconitate hydratase: BTG_01280.
3) Isocitrate <=> 2-Oxoglutarate. Isocitrate + NADP+ <=> Oxalosuccinate + NADPH + H+ (R01899, EC 1.1.1.42). Catalysed by isocitrate dehydrogenase: BTG_25895. Then: Oxalosuccinate <=> 2-Oxoglutarate + CO2 (R00268, EC 1.1.1.42). Catalysed by isocitrate dehydrogenase: BTG_25895. Alternatively: Isocitrate + NADP+ <=> 2-Oxoglutarate + CO2 + NADPH + H+ (R00267, EC 1.1.1.42). Catalysed by isocitrate dehydrogenase: BTG_25895.
4) 2-Oxoglutarate + Enzyme N6-(lipoyl)lysine => [Dihydrolipoyllysine-residue succinyltransferase] S-succinyldihydrolipoyllysine. 2-Oxoglutarate + Thiamin diphosphate <=> 3-Carboxy-1-hydroxypropyl-ThPP + CO2 (R00621, EC 1.2.4.2). Catalysed by 2-oxoglutarate dehydrogenase E1 component: sucA (BTG_14475). Then: 3-Carboxy-1-hydroxypropyl-ThPP + Enzyme N6-(lipoyl)lysine <=> [Dihydrolipoyllysine-residue succinyltransferase] S-succinyldihydrolipoyllysine + Thiamin diphosphate (R03316, EC 1.2.4.2). Catalysed by 2-oxoglutarate dehydrogenase E1 component: sucA. Alternatively: 2-Oxoglutarate + Enzyme N6-(lipoyl)lysine <=> [Dihydrolipoyllysine-residue succinyltransferase] S-succinyldihydrolipoyllysine + CO2 (R01700, EC 1.2.4.2). Catalysed by 2-oxoglutarate dehydrogenase E1 component: sucA.
5) [Dihydrolipoyllysine-residue succinyltransferase] S-succinyldihydrolipoyllysine => Succinyl-CoA + Enzyme N6-(dihydrolipoyl)lysine. Succinyl-CoA + Enzyme N6-(dihydrolipoyl)lysine <=> CoA + [Dihydrolipoyllysine-residue succinyltransferase] S-succinyldihydrolipoyllysine (R02570, EC 2.3.1.61). Catalysed by 2-oxoglutarate dehydrogenase E2 component (dihydrolipoamide succinyltransferase): BTG_14480.
6) Enzyme N6-(dihydrolipoyl)lysine <=> Enzyme N6-(lipoyl)lysine. Enzyme N6-(dihydrolipoyl)lysine + NAD+ <=> Enzyme N6-(lipoyl)lysine + NADH + H+ (R07618, EC 1.8.1.4). Catalysed by dihydrolipoyl dehydrogenase: acoL (BTG_05825), BTG_28585, BTG_29580.
Alternative to steps 4-5: 2-Oxoglutarate <=> Succinyl-CoA. 2 Reduced ferredoxin + Succinyl-CoA + CO2 + 2 H+ <=> 2 Oxidized ferredoxin + 2-Oxoglutarate + CoA (R01197, EC 1.2.7.11, 1.2.7.3). Catalysed by 2-oxoglutarate/2-oxoacid ferredoxin oxidoreductase subunit alpha: BTG_00370; 2-oxoglutarate/2-oxoacid ferredoxin oxidoreductase subunit beta: BTG_00375.
7) Succinyl-CoA <=> Succinate. ATP + Succinate + CoA <=> ADP + Orthophosphate + Succinyl-CoA (R00405, EC 6.2.1.5). Catalysed by succinyl-CoA synthetase alpha subunit: BTG_00075; succinyl-CoA synthetase beta subunit: sucC (BTG_00070). Alternatively: Succinyl-CoA + Acetate <=> Acetyl-CoA + Succinate (R10343, EC 2.8.3.18). Catalysed by succinyl-CoA:acetate CoA-transferase: BTG_11470.
8) Succinate <=> Fumarate. Quinone + Succinate <=> Hydroquinone + Fumarate (R02164, EC 1.3.5.1). Catalysed by succinate dehydrogenase flavoprotein subunit: sdhA (BTG_26295); succinate dehydrogenase iron-sulfur subunit: sdhB (BTG_26300); succinate dehydrogenase cytochrome b subunit: BTG_26290.
9) Fumarate <=> (S)-Malate. (S)-Malate <=> Fumarate + H2O (R01082, EC 4.2.1.2). Catalysed by fumarate hydratase, class I: BTG_18745; fumarate hydratase, class II: fumC (BTG_12150).
10) (S)-Malate <=> Oxaloacetate. (S)-Malate + NAD+ <=> Oxaloacetate + NADH + H+ (R00342, EC 1.1.1.37). Catalysed by malate dehydrogenase: BTG_25900. Alternatively: (S)-Malate + Quinone <=> Oxaloacetate + Hydroquinone (R00361, EC 1.1.5.4). Catalysed by malate dehydrogenase (quinone): BTG_04540.

## Tetrahydrofolate biosynthesis, GTP => THF (module M00126, complete in this genome)
1) GTP <=> Formamidopyrimidine nucleoside triphosphate. GTP + H2O <=> Formamidopyrimidine nucleoside triphosphate (R00428, EC 3.5.4.16). Catalysed by GTP cyclohydrolase IA: folE (BTG_13185).
2) Formamidopyrimidine nucleoside triphosphate <=> 2,5-Diaminopyrimidine nucleoside triphosphate. Formamidopyrimidine nucleoside triphosphate + H2O <=> 2,5-Diaminopyrimidine nucleoside triphosphate + Formate (R05046, EC 3.5.4.16). Catalysed by GTP cyclohydrolase IA: folE.
3) 2,5-Diaminopyrimidine nucleoside triphosphate <=> 2,5-Diamino-6-(5'-triphosphoryl-3',4'-trihydroxy-2'-oxopentyl)-amino-4-oxopyrimidine (R05048, EC 3.5.4.16). Catalysed by GTP cyclohydrolase IA: folE.
4) 2,5-Diamino-6-(5'-triphosphoryl-3',4'-trihydroxy-2'-oxopentyl)-amino-4-oxopyrimidine <=> 7,8-Dihydroneopterin 3'-triphosphate. 7,8-Dihydroneopterin 3'-triphosphate + H2O <=> 2,5-Diamino-6-(5'-triphosphoryl-3',4'-trihydroxy-2'-oxopentyl)-amino-4-oxopyrimidine (R04639, EC 3.5.4.16). Catalysed by GTP cyclohydrolase IA: folE.
5) 7,8-Dihydroneopterin 3'-triphosphate <=> Dihydroneopterin phosphate. 7,8-Dihydroneopterin 3'-triphosphate + H2O <=> Dihydroneopterin phosphate + Diphosphate (R04638, EC 3.6.1.67). Catalysed by dihydroneopterin triphosphate diphosphatase: BTG_06115.
6) Dihydroneopterin phosphate <=> 7,8-Dihydroneopterin. Reaction R04621. No gene is listed for this step.
Alternative to steps 5-6: 7,8-Dihydroneopterin 3'-triphosphate <=> 7,8-Dihydroneopterin. 7,8-Dihydroneopterin 3'-triphosphate + 3 H2O <=> 7,8-Dihydroneopterin + 3 Orthophosphate (R04620, EC 3.1.3.1). Catalysed by alkaline phosphatase: BTG_04400, BTG_27350.
7) 7,8-Dihydroneopterin <=> 6-(Hydroxymethyl)-7,8-dihydropterin. 7,8-Dihydroneopterin <=> Glycolaldehyde + 6-(Hydroxymethyl)-7,8-dihydropterin (R03504, EC 4.1.2.25). Catalysed by 7,8-dihydroneopterin aldolase/epimerase/oxygenase: BTG_20540.
8) 6-(Hydroxymethyl)-7,8-dihydropterin <=> 6-Hydroxymethyl-7,8-dihydropterin diphosphate. ATP + 6-(Hydroxymethyl)-7,8-dihydropterin <=> AMP + 6-Hydroxymethyl-7,8-dihydropterin diphosphate (R03503, EC 2.7.6.3). Catalysed by 2-amino-4-hydroxy-6-hydroxymethyldihydropteridine diphosphokinase: BTG_20535.
9) From the product of step 7: 6-(Hydroxymethyl)-7,8-dihydropterin <=> Dihydropteroate. 6-(Hydroxymethyl)-7,8-dihydropterin + 4-Aminobenzoate <=> Dihydropteroate + H2O (R03066, EC 2.5.1.15). Catalysed by dihydropteroate synthase: BTG_20545.
10) From the product of step 8: 6-Hydroxymethyl-7,8-dihydropterin diphosphate <=> Dihydropteroate. 6-Hydroxymethyl-7,8-dihydropterin diphosphate + 4-Aminobenzoate <=> Diphosphate + Dihydropteroate (R03067, EC 2.5.1.15). Catalysed by dihydropteroate synthase: BTG_20545.
11) Dihydropteroate <=> Dihydrofolate. ATP + Dihydropteroate + L-Glutamate <=> ADP + Orthophosphate + Dihydrofolate (R02237, EC 6.3.2.12, 6.3.2.17). Catalysed by dihydrofolate synthase / folylpolyglutamate synthase: BTG_26525.
12) Dihydrofolate <=> Tetrahydrofolate. Tetrahydrofolate + NAD+ <=> Dihydrofolate + NADH + H+ (R00936, EC 1.5.1.3). Catalysed by dihydrofolate reductase: BTG_08925. Alternatively: Tetrahydrofolate + NADP+ <=> Dihydrofolate + NADPH + H+ (R00939, EC 1.5.1.3). Catalysed by dihydrofolate reductase: BTG_08925.

## Pentose phosphate pathway (Pentose phosphate cycle) (module M00004, complete in this genome)
1) beta-D-Glucose 6-phosphate <=> D-Glucono-1,5-lactone 6-phosphate. beta-D-Glucose 6-phosphate + NADP+ <=> D-Glucono-1,5-lactone 6-phosphate + NADPH + H+ (R02736, EC 1.1.1.363, 1.1.1.49). Catalysed by glucose-6-phosphate 1-dehydrogenase: BTG_02605. Alternatively: beta-D-Glucose 6-phosphate + NAD+ <=> D-Glucono-1,5-lactone 6-phosphate + NADH + H+ (R10907, EC 1.1.1.363). Catalysed by glucose-6-phosphate 1-dehydrogenase: BTG_02605.
2) D-Glucono-1,5-lactone 6-phosphate <=> 6-Phospho-D-gluconate. D-Glucono-1,5-lactone 6-phosphate + H2O <=> 6-Phospho-D-gluconate (R02035, EC 3.1.1.31). Catalysed by 6-phosphogluconolactonase: BTG_02630.
3) 6-Phospho-D-gluconate <=> D-Ribulose 5-phosphate. 6-Phospho-D-gluconate + NADP+ <=> D-Ribulose 5-phosphate + CO2 + NADPH + H+ (R01528, EC 1.1.1.44). Catalysed by 6-phosphogluconate dehydrogenase: BTG_02615, BTG_08745. Alternatively: 6-Phospho-D-gluconate + NAD+ <=> D-Ribulose 5-phosphate + CO2 + NADH + H+ (R10221, EC 1.1.1.343). Catalysed by 6-phosphogluconate dehydrogenase: BTG_02615, BTG_08745.
4) D-Ribulose 5-phosphate <=> D-Xylulose 5-phosphate (R01529, EC 5.1.3.1). Catalysed by ribulose-phosphate 3-epimerase: BTG_30480.
5) From the product of step 3: D-Ribulose 5-phosphate <=> D-Ribose 5-phosphate. D-Ribose 5-phosphate <=> D-Ribulose 5-phosphate (R01056, EC 5.3.1.6). Catalysed by ribose 5-phosphate isomerase A: BTG_05420; ribose 5-phosphate isomerase B: BTG_21805.
6) D-Ribose 5-phosphate + D-Xylulose 5-phosphate <=> Sedoheptulose 7-phosphate + D-Glyceraldehyde 3-phosphate. Sedoheptulose 7-phosphate + D-Glyceraldehyde 3-phosphate <=> D-Ribose 5-phosphate + D-Xylulose 5-phosphate (R01641, EC 2.2.1.1). Catalysed by transketolase: BTG_00945, BTG_02610.
7) Sedoheptulose 7-phosphate + D-Glyceraldehyde 3-phosphate <=> D-Erythrose 4-phosphate + D-Fructose 6-phosphate (R08575, EC 2.2.1.2). Catalysed by transaldolase: BTG_02620, BTG_17810.
8) D-Erythrose 4-phosphate + D-Xylulose 5-phosphate <=> D-Fructose 6-phosphate + D-Glyceraldehyde 3-phosphate. D-Fructose 6-phosphate + D-Glyceraldehyde 3-phosphate <=> D-Erythrose 4-phosphate + D-Xylulose 5-phosphate (R01067, EC 2.2.1.1). Catalysed by transketolase: BTG_00945, BTG_02610.
9) D-Fructose 6-phosphate <=> alpha-D-Glucose 6-phosphate. alpha-D-Glucose 6-phosphate <=> D-Fructose 6-phosphate (R13199, EC 5.3.1.9). Catalysed by glucose-6-phosphate isomerase: pgi (BTG_24395).
10) alpha-D-Glucose 6-phosphate <=> beta-D-Glucose 6-phosphate (R02739, EC 5.3.1.9). Catalysed by glucose-6-phosphate isomerase: pgi.

## Valine/isoleucine biosynthesis, pyruvate => valine / 2-oxobutanoate => isoleucine (module M00019, complete in this genome)
1) Pyruvate <=> (S)-2-Acetolactate. (S)-2-Acetolactate + CO2 <=> 2 Pyruvate (R00226, EC 2.2.1.6). Catalysed by acetolactate synthase I/II/III large subunit: BTG_11540, BTG_13755, BTG_16890; acetolactate synthase I/III small subunit: BTG_11535, ilvH (BTG_13750).
2) (S)-2-Acetolactate <=> 3-Hydroxy-3-methyl-2-oxobutanoic acid (R05071, EC 1.1.1.86). Catalysed by ketol-acid reductoisomerase: BTG_11530, BTG_13745.
3) 3-Hydroxy-3-methyl-2-oxobutanoic acid => (R)-2,3-Dihydroxy-3-methylbutanoate. (R)-2,3-Dihydroxy-3-methylbutanoate + NADP+ <=> 3-Hydroxy-3-methyl-2-oxobutanoic acid + NADPH + H+ (R04440, EC 1.1.1.86). Catalysed by ketol-acid reductoisomerase: BTG_11530, BTG_13745.
Alternative to steps 2-3: (S)-2-Acetolactate => (R)-2,3-Dihydroxy-3-methylbutanoate. (R)-2,3-Dihydroxy-3-methylbutanoate + NADP+ <=> (S)-2-Acetolactate + NADPH + H+ (R04439, EC 1.1.1.86). Catalysed by ketol-acid reductoisomerase: BTG_11530, BTG_13745.
4) (R)-2,3-Dihydroxy-3-methylbutanoate <=> 3-Methyl-2-oxobutanoic acid. (R)-2,3-Dihydroxy-3-methylbutanoate <=> 3-Methyl-2-oxobutanoic acid + H2O (R04441, EC 4.2.1.9). Catalysed by dihydroxy-acid dehydratase: BTG_11525.
5) 3-Methyl-2-oxobutanoic acid <=> L-Valine. L-Valine + 2-Oxoglutarate <=> 3-Methyl-2-oxobutanoic acid + L-Glutamate (R01214, EC 2.6.1.42). Catalysed by branched-chain amino acid aminotransferase: BTG_11545, BTG_13760.
6) New starting compound: 2-Oxobutanoate <=> (S)-2-Aceto-2-hydroxybutanoate. Pyruvate + 2-Oxobutanoate <=> (S)-2-Aceto-2-hydroxybutanoate + CO2 (R08648, EC 2.2.1.6). Catalysed by acetolactate synthase I/II/III large subunit: BTG_11540, BTG_13755, BTG_16890; acetolactate synthase I/III small subunit: BTG_11535, ilvH.
7) (S)-2-Aceto-2-hydroxybutanoate <=> (R)-3-Hydroxy-3-methyl-2-oxopentanoate (R05069, EC 1.1.1.86). Catalysed by ketol-acid reductoisomerase: BTG_11530, BTG_13745.
8) (R)-3-Hydroxy-3-methyl-2-oxopentanoate => (R)-2,3-Dihydroxy-3-methylpentanoate. (R)-2,3-Dihydroxy-3-methylpentanoate + NADP+ <=> (R)-3-Hydroxy-3-methyl-2-oxopentanoate + NADPH + H+ (R05068, EC 1.1.1.86). Catalysed by ketol-acid reductoisomerase: BTG_11530, BTG_13745.
9) (R)-2,3-Dihydroxy-3-methylpentanoate <=> (S)-3-Methyl-2-oxopentanoic acid. (R)-2,3-Dihydroxy-3-methylpentanoate <=> (S)-3-Methyl-2-oxopentanoic acid + H2O (R05070, EC 4.2.1.9). Catalysed by dihydroxy-acid dehydratase: BTG_11525.
10) (S)-3-Methyl-2-oxopentanoic acid <=> L-Isoleucine. L-Isoleucine + 2-Oxoglutarate <=> (S)-3-Methyl-2-oxopentanoic acid + L-Glutamate (R02199, EC 2.6.1.42). Catalysed by branched-chain amino acid aminotransferase: BTG_11545, BTG_13760.

## De novo purine biosynthesis, PRPP + glutamine => IMP (module M00048, complete in this genome)
1) 5-Phospho-alpha-D-ribose 1-diphosphate + L-Glutamine <=> 5-Phosphoribosylamine. 5-Phosphoribosylamine + Diphosphate + L-Glutamate <=> L-Glutamine + 5-Phospho-alpha-D-ribose 1-diphosphate + H2O (R01072, EC 2.4.2.14). Catalysed by amidophosphoribosyltransferase: BTG_19460.
2) 5-Phosphoribosylamine <=> 5'-Phosphoribosylglycinamide. ATP + 5-Phosphoribosylamine + Glycine <=> ADP + Orthophosphate + 5'-Phosphoribosylglycinamide (R04144, EC 6.3.4.13). Catalysed by phosphoribosylamine---glycine ligase: BTG_19440.
3) 5'-Phosphoribosylglycinamide <=> 5'-Phosphoribosyl-N-formylglycinamide. 10-Formyltetrahydrofolate + 5'-Phosphoribosylglycinamide <=> Tetrahydrofolate + 5'-Phosphoribosyl-N-formylglycinamide (R04325, EC 2.1.2.2). Catalysed by phosphoribosylglycinamide formyltransferase 1: purN (BTG_19450).
4) 5'-Phosphoribosyl-N-formylglycinamide <=> 2-(Formamido)-N1-(5'-phosphoribosyl)acetamidine. ATP + 5'-Phosphoribosyl-N-formylglycinamide + L-Glutamine + H2O <=> ADP + Orthophosphate + 2-(Formamido)-N1-(5'-phosphoribosyl)acetamidine + L-Glutamate (R04463, EC 6.3.5.3). Catalysed by phosphoribosylformylglycinamidine synthase subunit PurS: BTG_19475; phosphoribosylformylglycinamidine synthase subunit PurQ / glutaminase: BTG_19470; phosphoribosylformylglycinamidine synthase subunit PurL: BTG_19465.
5) 2-(Formamido)-N1-(5'-phosphoribosyl)acetamidine <=> Aminoimidazole ribotide. ATP + 2-(Formamido)-N1-(5'-phosphoribosyl)acetamidine <=> ADP + Orthophosphate + Aminoimidazole ribotide (R04208, EC 6.3.3.1). Catalysed by phosphoribosylformylglycinamidine cyclo-ligase: BTG_19455.
6) Aminoimidazole ribotide <=> 5-Carboxyamino-1-(5-phospho-D-ribosyl)imidazole. ATP + Aminoimidazole ribotide + HCO3- <=> ADP + Orthophosphate + 5-Carboxyamino-1-(5-phospho-D-ribosyl)imidazole (R07404, EC 6.3.4.18). Catalysed by 5-(carboxyamino)imidazole ribonucleotide synthase: BTG_19490.
7) 5-Carboxyamino-1-(5-phospho-D-ribosyl)imidazole <=> 1-(5-Phospho-D-ribosyl)-5-amino-4-imidazolecarboxylate (R07405, EC 5.4.99.18). Catalysed by 5-(carboxyamino)imidazole ribonucleotide mutase: BTG_19495.
8) 1-(5-Phospho-D-ribosyl)-5-amino-4-imidazolecarboxylate <=> 1-(5'-Phosphoribosyl)-5-amino-4-(N-succinocarboxamide)-imidazole. ATP + 1-(5-Phospho-D-ribosyl)-5-amino-4-imidazolecarboxylate + L-Aspartate <=> ADP + Orthophosphate + 1-(5'-Phosphoribosyl)-5-amino-4-(N-succinocarboxamide)-imidazole (R04591, EC 6.3.2.6). Catalysed by phosphoribosylaminoimidazole-succinocarboxamide synthase: BTG_19480.
9) 1-(5'-Phosphoribosyl)-5-amino-4-(N-succinocarboxamide)-imidazole <=> 1-(5'-Phosphoribosyl)-5-amino-4-imidazolecarboxamide. 1-(5'-Phosphoribosyl)-5-amino-4-(N-succinocarboxamide)-imidazole <=> Fumarate + 1-(5'-Phosphoribosyl)-5-amino-4-imidazolecarboxamide (R04559, EC 4.3.2.2). Catalysed by adenylosuccinate lyase: BTG_19485.
10) 1-(5'-Phosphoribosyl)-5-amino-4-imidazolecarboxamide <=> 1-(5'-Phosphoribosyl)-5-formamido-4-imidazolecarboxamide. 10-Formyltetrahydrofolate + 1-(5'-Phosphoribosyl)-5-amino-4-imidazolecarboxamide <=> Tetrahydrofolate + 1-(5'-Phosphoribosyl)-5-formamido-4-imidazolecarboxamide (R04560, EC 2.1.2.3). Catalysed by phosphoribosylaminoimidazolecarboxamide formyltransferase / IMP cyclohydrolase: purH (BTG_19445).
11) 1-(5'-Phosphoribosyl)-5-formamido-4-imidazolecarboxamide <=> IMP. IMP + H2O <=> 1-(5'-Phosphoribosyl)-5-formamido-4-imidazolecarboxamide (R01127, EC 3.5.4.10). Catalysed by phosphoribosylaminoimidazolecarboxamide formyltransferase / IMP cyclohydrolase: purH.

## Methionine salvage pathway (module M00034, complete in this genome)
1) L-Methionine <=> S-Adenosyl-L-methionine. Orthophosphate + Diphosphate + S-Adenosyl-L-methionine <=> ATP + L-Methionine + H2O (R00177, EC 2.5.1.6). Catalysed by S-adenosylmethionine synthetase: BTG_25045.
2) S-Adenosyl-L-methionine <=> S-Adenosylmethioninamine. S-Adenosyl-L-methionine + H+ <=> S-Adenosylmethioninamine + CO2 (R00178, EC 4.1.1.50). Catalysed by S-adenosylmethionine decarboxylase: BTG_22335, BTG_25955.
3) S-Adenosylmethioninamine <=> 5'-Methylthioadenosine. S-Adenosylmethioninamine + Putrescine <=> 5'-Methylthioadenosine + Spermidine (R01920, EC 2.5.1.16). Catalysed by spermidine synthase: BTG_21535, speE (BTG_22340).
4) 5'-Methylthioadenosine <=> 5-Methylthio-D-ribose. 5'-Methylthioadenosine + H2O <=> Adenine + 5-Methylthio-D-ribose (R01401, EC 3.2.2.9). Catalysed by adenosylhomocysteine nucleosidase: BTG_02895, BTG_05010, BTG_06935, BTG_27205.
5) 5-Methylthio-D-ribose <=> S-Methyl-5-thio-D-ribose 1-phosphate. ATP + 5-Methylthio-D-ribose <=> ADP + S-Methyl-5-thio-D-ribose 1-phosphate (R04143, EC 2.7.1.100). Catalysed by 5-methylthioribose kinase: BTG_19200, mtnK (BTG_29255).
Alternative to steps 4-5: 5'-Methylthioadenosine <=> S-Methyl-5-thio-D-ribose 1-phosphate. 5'-Methylthioadenosine + Orthophosphate <=> Adenine + S-Methyl-5-thio-D-ribose 1-phosphate (R01402, EC 2.4.2.28). Catalysed by purine-nucleoside/S-methyl-5'-thioadenosine phosphorylase / adenosine deaminase: BTG_30265.
6) S-Methyl-5-thio-D-ribose 1-phosphate <=> S-Methyl-5-thio-D-ribulose 1-phosphate (R04420, EC 5.3.1.23). Catalysed by methylthioribose-1-phosphate isomerase: mtnA (BTG_19195), mtnA (BTG_29260).
7) S-Methyl-5-thio-D-ribulose 1-phosphate <=> 2,3-Diketo-5-methylthiopentyl-1-phosphate. S-Methyl-5-thio-D-ribulose 1-phosphate <=> 2,3-Diketo-5-methylthiopentyl-1-phosphate + H2O (R07392, EC 4.2.1.109). Catalysed by methylthioribulose-1-phosphate dehydratase: BTG_14085, mtnB (BTG_29230).
8) 2,3-Diketo-5-methylthiopentyl-1-phosphate <=> 2-Hydroxy-3-keto-5-methylthiopentenyl-1-phosphate (R07393, EC 5.3.2.5). Catalysed by 2,3-diketo-5-methylthiopentyl-1-phosphate enolase: mtnW (BTG_29240).
9) 2-Hydroxy-3-keto-5-methylthiopentenyl-1-phosphate <=> 1,2-Dihydroxy-5-(methylthio)pent-1-en-3-one. 2-Hydroxy-3-keto-5-methylthiopentenyl-1-phosphate + H2O <=> 1,2-Dihydroxy-5-(methylthio)pent-1-en-3-one + Orthophosphate (R07394, EC 3.1.3.87). Catalysed by 2-hydroxy-3-keto-5-methylthiopentenyl-1-phosphate phosphatase: mtnX (BTG_29235).
10) 1,2-Dihydroxy-5-(methylthio)pent-1-en-3-one <=> 4-Methylthio-2-oxobutanoic acid. 1,2-Dihydroxy-5-(methylthio)pent-1-en-3-one + Oxygen <=> 4-Methylthio-2-oxobutanoic acid + Formate (R07364, EC 1.13.11.54). Catalysed by 1,2-dihydroxy-3-keto-5-methylthiopentene dioxygenase: BTG_29225.
11) 4-Methylthio-2-oxobutanoic acid => L-Methionine. L-Glutamine + 4-Methylthio-2-oxobutanoic acid <=> 2-Oxoglutaramate + L-Methionine (R12507, EC 2.6.1.117). Catalysed by L-glutamine---4-(methylsulfanyl)-2-oxobutanoate aminotransferase: BTG_29245.

## Glycolysis (Embden-Meyerhof pathway), glucose => pyruvate (module M00001, complete in this genome)
1) alpha-D-Glucose <=> alpha-D-Glucose 6-phosphate. ATP + alpha-D-Glucose <=> ADP + alpha-D-Glucose 6-phosphate (R01786, EC 2.7.1.2). Catalysed by glucokinase: BTG_27815.
2) alpha-D-Glucose 6-phosphate <=> D-Fructose 6-phosphate. Reaction R13199 (pgi), as in step 9 of module M00004.
3) D-Fructose 6-phosphate <=> D-Fructose 1,6-bisphosphate. ATP + D-Fructose 6-phosphate <=> ADP + D-Fructose 1,6-bisphosphate (R00756, EC 2.7.1.11). Catalysed by 6-phosphofructokinase 1: BTG_25865.
4) D-Fructose 1,6-bisphosphate <=> Glycerone phosphate + D-Glyceraldehyde 3-phosphate (R01068, EC 4.1.2.13). Catalysed by fructose-bisphosphate aldolase, class II: BTG_21705.
5) Glycerone phosphate <=> D-Glyceraldehyde 3-phosphate. D-Glyceraldehyde 3-phosphate <=> Glycerone phosphate (R01015, EC 5.3.1.1). Catalysed by triosephosphate isomerase (TIM): tpiA (BTG_23050).
